One subsystem of EMBL GEMs Blautia obeum 2789STDY5608838, a genome-scale metabolic model of Blautia obeum 2789STDY5608838: 5 reactions and 7 genes.
The model file names no subsystems; reactions are grouped by the subsystem or pathway that their identifiers have in BiGG, VMH, KEGG or MetaCyc, so a group may be only a fragment of its pathway.

1. Quinon:iron(III) oxidoreductase
   2 Fe3+ [extracellular space] + Ubiquinol [cytosol] -> 2 Fe2+ [extracellular space] + 2 H+ [extracellular space] + Ubiquinone [cytosol]

2. Ferredoxin NADH linked hydrogenase
   3 H+ + Nicotinamide adenine dinucleotide - reduced + Ferredoxin (reduced form 4:2) -> 2 H2 + Nicotinamide adenine dinucleotide + Ferredoxin (oxidized form 4:2)  (cytosol)
   Genes: WP_008703039.1 and WP_008706192.1 and WP_022380689.1

3. NADH dehydrogenase
   3 H+ [cytosol] + Nicotinamide adenine dinucleotide - reduced [cytosol] + Ubiquinone [cytosol] -> Nicotinamide adenine dinucleotide [cytosol] + 2 H+ [extracellular space] + Ubiquinol [cytosol]
   Genes: WP_008703039.1 or WP_022380689.1

4. Rubredoxin oxidoreductase
   Nicotinamide adenine dinucleotide - reduced + 2 Rubredoxin oxidized -> H+ + Nicotinamide adenine dinucleotide + 2 Rubredoxin reduced  (cytosol)
   Genes: (WP_008705373.1 and WP_055054208.1) or (WP_055053845.1 and WP_055054208.1)

5. Rubredoxin oxygen reductase
   4 H+ + O2 + 4 Rubredoxin reduced -> 2 H2O + 4 Rubredoxin oxidized  (cytosol)
   Genes: (WP_008705373.1 and WP_055053472.1) or (WP_055053472.1 and WP_055053845.1)

Subsystem: Energy Metabolism